L-glutamine biosynthesis III in an organism or community that the file does not name
Subsystem of filtered-Reactions.tbl (DriesClose/Validation-PaRMMoSaHN), a genome-scale metabolic model of an organism or community that the file does not name. It holds 16 reactions and 5 genes.

- Phosphate + Pyruvate + ATP → PPi + 2 H+ + AMP + Phosphoenolpyruvate in the cytosol. ATP:pyruvate,phosphate phosphotransferase (EC 2.7.9.1), encoded by EGBHEG_17365.
- Citrate ⇌ Isocitrate in the cytosol. citrate hydroxymutase (EC 4.2.1.3, 4.2.1.4), encoded by EGBHEG_22805 or EGBHEG_23950.
- NADP + Isocitrate → CO2 + 2-Oxoglutarate + NADPH in the cytosol. Isocitrate:NADP+ oxidoreductase (decarboxylating) (EC 1.1.1.42), encoded by EGBHEG_10395.
- 2 H+ + 2-Oxoglutarate + L-Glutamine + 2 Reducedferredoxin → 2 L-Glutamate + 2 Oxidizedferredoxin in the cytosol. L-Glutamate:ferredoxin oxidoreductase (transaminating) (EC 1.4.7.1), encoded by EGBHEG_10370.
- NADP + Isocitrate ⇌ H+ + NADPH + Oxalosuccinate in the cytosol. Isocitrate:NADP+ oxidoreductase (decarboxylating) (EC 1.1.1.42), encoded by EGBHEG_10395.
- H+ + Oxalosuccinate → CO2 + 2-Oxoglutarate in the cytosol. oxalosuccinate carboxy-lyase (2-oxoglutarate-forming) (EC 1.1.1.42), encoded by EGBHEG_10395.
- NADP + D-threo-Isocitric acid ⇌ H+ + NADPH + Oxalosuccinate in the cytosol. Isocitrate:NADP+ oxidoreductase (EC 1.1.1.42), encoded by EGBHEG_10395.
- NADP + D-erythro-Isocitric acid ⇌ H+ + NADPH + Oxalosuccinate in the cytosol. Isocitrate:NADP+ oxidoreductase (EC 1.1.1.42), encoded by EGBHEG_10395.
- Isocitrate ⇌ H2O + cis-Aconitate in the cytosol. isocitrate hydro-lyase (cis-aconitate-forming) (EC 4.2.1.3, 4.2.1.4), encoded by EGBHEG_22805 or EGBHEG_23950.
- Citrate ⇌ H2O + cis-Aconitate in the cytosol. citrate hydro-lyase (cis-aconitate-forming) (EC 4.2.1.3, 4.2.1.4), encoded by EGBHEG_22805 or EGBHEG_23950.
- D-threo-Isocitric acid ⇌ H2O + cis-Aconitate in the cytosol. isocitrate hydro-lyase (cis-aconitate-forming) (EC 4.2.1.3, 4.2.1.4), encoded by EGBHEG_22805 or EGBHEG_23950.
- D-erythro-Isocitric acid ⇌ H2O + cis-Aconitate in the cytosol. isocitrate hydro-lyase (cis-aconitate-forming) (EC 4.2.1.3, 4.2.1.4), encoded by EGBHEG_22805 or EGBHEG_23950.
- Citrate ⇌ D-threo-Isocitric acid in the cytosol. citrate hydroxymutase (EC 4.2.1.3, 4.2.1.4), encoded by EGBHEG_22805 or EGBHEG_23950.
- NADP + D-threo-Isocitric acid → CO2 + 2-Oxoglutarate + NADPH in the cytosol. Isocitrate:NADP+ oxidoreductase (decarboxylating) (EC 1.1.1.42), encoded by EGBHEG_10395.
- Citrate ⇌ D-erythro-Isocitric acid in the cytosol. citrate hydroxymutase (EC 4.2.1.3, 4.2.1.4), encoded by EGBHEG_22805 or EGBHEG_23950.
- NADP + D-erythro-Isocitric acid → CO2 + 2-Oxoglutarate + NADPH in the cytosol. Isocitrate:NADP+ oxidoreductase (decarboxylating) (EC 1.1.1.42), encoded by EGBHEG_10395.

Genes: EGBHEG_17365, EGBHEG_10395, EGBHEG_22805, EGBHEG_23950, EGBHEG_10370